AGORA2 Pantoea agglomerans 299R: Peptide metabolism
Organism: Pantoea agglomerans 299R
18 reactions and 5 genes.
Reactions are grouped by the subsystem they have in other AGORA2 strains.

1. Hydrolysis of L-alanyl-L-aspartate, EC 3.4.11.23
   L-alanyl-L-aspartate + H2O <=> L-alanine + L-aspartate  (cytoplasm)
   Genes: F385_RS19530 or F385_RS08495 or F385_RS08985 or F385_RS12115 or F385_RS01680 or F385_RS12115

2. Hydrolysis of L-alanyl-L-glutamine, EC 3.4.11.23
   L-alanyl-L-glutamine + H2O <=> L-alanine + L-glutamine  (cytoplasm)
   Genes: F385_RS19530 or F385_RS08495 or F385_RS08985 or F385_RS12115 or F385_RS01680 or F385_RS12115

3. Hydrolysis of L-alanyl-L-glutamate, EC 3.4.11.23
   L-alanyl-L-glutamate + H2O <=> L-alanine + L-glutamate  (cytoplasm)
   Genes: F385_RS19530 or F385_RS08495 or F385_RS08985 or F385_RS12115 or F385_RS01680 or F385_RS12115

4. Hydrolysis of L-alanylglycine, EC 3.4.11.23
   L-alanylglycine + H2O <=> L-alanine + Glycine  (cytoplasm)
   Genes: F385_RS19530 or F385_RS08495 or F385_RS08985 or F385_RS12115 or F385_RS01680 or F385_RS12115

5. Hydrolysis of L-alanyl-L-histidine, EC 3.4.11.23
   L-alanyl-L-histidine + H2O <=> L-alanine + L-histidine  (cytoplasm)
   Genes: F385_RS19530 or F385_RS08495 or F385_RS08985 or F385_RS12115 or F385_RS01680 or F385_RS12115

6. Hydrolysis of L-alanyl-L-leucine, EC 3.4.11.23
   L-alanyl-L-leucine + H2O <=> L-alanine + L-leucine  (cytoplasm)
   Genes: F385_RS19530 or F385_RS08495 or F385_RS08985 or F385_RS12115 or F385_RS01680 or F385_RS12115

7. Hydrolysis of L-alanyl-L-threonine, EC 3.4.11.23
   L-alanyl-L-threonine + H2O <=> L-alanine + L-threonine  (cytoplasm)
   Genes: F385_RS19530 or F385_RS08495 or F385_RS08985 or F385_RS12115 or F385_RS01680 or F385_RS12115

8. Hydrolysis of L-methionyl-L-alanine, EC 3.4.11.23
   H2O + L-methionyl-L-alanine <=> L-alanine + L-methionine  (cytoplasm)
   Genes: F385_RS19530 or F385_RS08495 or F385_RS08985 or F385_RS12115 or F385_RS01680 or F385_RS12115

9. Hydrolysis of Glycyl-L-methionine, EC 3.4.11.23
   Glycyl-L-methionine + H2O <=> Glycine + L-methionine  (cytoplasm)
   Genes: F385_RS19530 or F385_RS08495 or F385_RS08985 or F385_RS12115 or F385_RS01680 or F385_RS12115

10. Hydrolysis of Glycyl-L-asparagine, EC 3.4.11.23
   Glycyl-L-asparagine + H2O <=> L-asparagine + Glycine  (cytoplasm)
   Genes: F385_RS19530 or F385_RS08495 or F385_RS08985 or F385_RS12115 or F385_RS01680 or F385_RS12115

11. Hydrolysis of Glycyl-L-aspartate, EC 3.4.11.23
   Glycyl-L-aspartate + H2O <=> L-aspartate + Glycine  (cytoplasm)
   Genes: F385_RS19530 or F385_RS08495 or F385_RS08985 or F385_RS12115 or F385_RS01680 or F385_RS12115

12. Hydrolysis of Glycyl-L-glutamine, EC 3.4.11.23
   Glycyl-L-glutamine + H2O <=> L-glutamine + Glycine  (cytoplasm)
   Genes: F385_RS19530 or F385_RS08495 or F385_RS08985 or F385_RS12115 or F385_RS01680 or F385_RS12115

13. Hydrolysis of Glycyl-L-glutamate, EC 3.4.11.23
   Glycyl-L-glutamate + H2O <=> L-glutamate + Glycine  (cytoplasm)
   Genes: F385_RS19530 or F385_RS08495 or F385_RS08985 or F385_RS12115 or F385_RS01680 or F385_RS12115

14. Hydrolysis of Glycylleucine, EC 3.4.11.2
   Glycylleucine + H2O <=> Glycine + L-leucine  (cytoplasm)
   Genes: F385_RS19530 or F385_RS08495 or F385_RS08985 or F385_RS12115 or F385_RS01680 or F385_RS12115

15. Hydrolysis of Glycylphenylalanine, EC 3.4.11.2
   Glycylphenylalanine + H2O <=> Glycine + L-phenylalanine  (cytoplasm)
   Genes: F385_RS19530 or F385_RS08495 or F385_RS08985 or F385_RS12115 or F385_RS01680 or F385_RS12115

16. Hydrolysis of Prolylglycine, EC 3.4.13.18
   Glycylproline + H2O <=> Glycine + L-proline  (cytoplasm)
   Genes: F385_RS19530 or F385_RS08495 or F385_RS08985 or F385_RS12115 or F385_RS01680 or F385_RS12115

17. Hydrolysis of Glycyl-L-tyrosine, EC 3.4.11.23
   Glycyl-L-tyrosine + H2O <=> Glycine + L-tyrosine  (cytoplasm)
   Genes: F385_RS19530 or F385_RS08495 or F385_RS08985 or F385_RS12115 or F385_RS01680 or F385_RS12115

18. Gly-Cys aminopeptidase
   Gly-Cys + H2O => L-cysteine + Glycine  (cytoplasm)
   Genes: F385_RS19530 or F385_RS08495 or F385_RS08985 or F385_RS12115 or F385_RS01680 or F385_RS12115